iZM4_478 (danlab-uw/zmRBA): Glycine and Serine Metabolism
Organism: Zymomonas mobilis subsp. mobilis ZM4 = ATCC 31821
6 reactions and 6 genes.

1. glycerate kinase (GLYCK2), EC 2.7.1.31
   ATP + (R)-Glycerate -> D-Glycerate 2-phosphate + ADP + H+  (cytoplasm)
   Genes: ZMO0059

2. phosphoglycerate dehydrogenase (PGCD), EC 1.1.1.95
   3-Phospho-D-glycerate + NAD+ -> 3-Phosphohydroxypyruvate + H+ + NADH  (cytoplasm)
   Genes: ZMO1685

3. phosphoserine transaminase (PSERT), EC 2.6.1.52
   3-Phosphohydroxypyruvate + L-Glutamate -> 2-Oxoglutarate + O-Phospho-L-serine  (cytoplasm)
   Genes: ZMO1684

4. phosphoserine phosphatase (L-serine) (PSP_L), EC 3.1.3.3
   H2O + O-Phospho-L-serine -> Phosphate + L-Serine  (cytoplasm)
   Genes: ZMO1137

5. glycine hydroxymethyltransferase, reversible (GHMT2r), EC 2.1.2.1
   L-Serine + 5,6,7,8-Tetrahydrofolate <-> Glycine + H2O + 5,10-Methylenetetrahydrofolate  (cytoplasm)
   Genes: ZMO1201

6. L-serine deaminase (SERD_L), EC 4.3.1.17
   L-Serine -> Ammonium + Pyruvate  (cytoplasm)
   Genes: ZMO0189

Genes: ZMO1201, ZMO0059, ZMO1685, ZMO1684, ZMO1137, ZMO0189